Fatty acid degradation - Agarivorans sp. B2Z047
KEGG pathway agq00071
Organism: Agarivorans sp. B2Z047 (Prokaryotes > Bacteria > other Gammaproteobacteria > Agarivorans)
Genes are placed on KEGG's reference pathway by orthology. The organism may not use every step.
Class: Metabolism > Lipid metabolism

beta-Oxidation (module M00087, complete in this genome)
1) Palmitoyl-CoA => trans-Hexadec-2-enoyl-CoA. Palmitoyl-CoA + FAD <=> trans-Hexadec-2-enoyl-CoA + FADH2 (R01279, EC 1.3.99.-). Catalysed by acyl-CoA dehydrogenase: fadE (LQZ07_08165), LQZ07_14540.
2) trans-Hexadec-2-enoyl-CoA <=> (S)-3-Hydroxyhexadecanoyl-CoA. (S)-3-Hydroxyhexadecanoyl-CoA <=> trans-Hexadec-2-enoyl-CoA + H2O (R04738, EC 4.2.1.17). Catalysed by 3-hydroxyacyl-CoA dehydrogenase / enoyl-CoA hydratase / 3-hydroxybutyryl-CoA epimerase: fadJ (LQZ07_15580); 3-hydroxyacyl-CoA dehydrogenase / enoyl-CoA hydratase / 3-hydroxybutyryl-CoA epimerase / enoyl-CoA isomerase: fadB (LQZ07_00095).
3) (S)-3-Hydroxyhexadecanoyl-CoA <=> 3-Oxopalmitoyl-CoA. (S)-3-Hydroxyhexadecanoyl-CoA + NAD+ <=> 3-Oxopalmitoyl-CoA + NADH + H+ (R04737, EC 1.1.1.35). Catalysed by 3-hydroxyacyl-CoA dehydrogenase / enoyl-CoA hydratase / 3-hydroxybutyryl-CoA epimerase: fadJ; 3-hydroxyacyl-CoA dehydrogenase / enoyl-CoA hydratase / 3-hydroxybutyryl-CoA epimerase / enoyl-CoA isomerase: fadB.
4) 3-Oxopalmitoyl-CoA <=> Tetradecanoyl-CoA + Acetyl-CoA. Tetradecanoyl-CoA + Acetyl-CoA <=> CoA + 3-Oxopalmitoyl-CoA (R03991, EC 2.3.1.16). Catalysed by acetyl-CoA acyltransferase: fadA (LQZ07_00090), fadI (LQZ07_15585).
5) Tetradecanoyl-CoA => trans-Tetradec-2-enoyl-CoA. Tetradecanoyl-CoA + FAD <=> trans-Tetradec-2-enoyl-CoA + FADH2 (R03990, EC 1.3.99.-). Catalysed by acyl-CoA dehydrogenase: fadE, LQZ07_14540.
6) trans-Tetradec-2-enoyl-CoA <=> (S)-3-Hydroxytetradecanoyl-CoA. (S)-3-Hydroxytetradecanoyl-CoA <=> trans-Tetradec-2-enoyl-CoA + H2O (R04740, EC 4.2.1.17). Catalysed by 3-hydroxyacyl-CoA dehydrogenase / enoyl-CoA hydratase / 3-hydroxybutyryl-CoA epimerase: fadJ; 3-hydroxyacyl-CoA dehydrogenase / enoyl-CoA hydratase / 3-hydroxybutyryl-CoA epimerase / enoyl-CoA isomerase: fadB.
7) (S)-3-Hydroxytetradecanoyl-CoA <=> 3-Oxotetradecanoyl-CoA. (S)-3-Hydroxytetradecanoyl-CoA + NAD+ <=> 3-Oxotetradecanoyl-CoA + NADH (R04739, EC 1.1.1.35). Catalysed by 3-hydroxyacyl-CoA dehydrogenase / enoyl-CoA hydratase / 3-hydroxybutyryl-CoA epimerase: fadJ; 3-hydroxyacyl-CoA dehydrogenase / enoyl-CoA hydratase / 3-hydroxybutyryl-CoA epimerase / enoyl-CoA isomerase: fadB.
8) 3-Oxotetradecanoyl-CoA <=> Lauroyl-CoA + Acetyl-CoA. Lauroyl-CoA + Acetyl-CoA <=> CoA + 3-Oxotetradecanoyl-CoA (R03858, EC 2.3.1.16). Catalysed by acetyl-CoA acyltransferase: fadA, fadI.
9) Lauroyl-CoA => 2-trans-Dodecenoyl-CoA. Lauroyl-CoA + FAD <=> 2-trans-Dodecenoyl-CoA + FADH2 (R03857, EC 1.3.99.-). Catalysed by acyl-CoA dehydrogenase: fadE, LQZ07_14540.
10) 2-trans-Dodecenoyl-CoA <=> (S)-3-Hydroxydodecanoyl-CoA. (S)-3-Hydroxydodecanoyl-CoA <=> 2-trans-Dodecenoyl-CoA + H2O (R04170, EC 4.2.1.17). Catalysed by 3-hydroxyacyl-CoA dehydrogenase / enoyl-CoA hydratase / 3-hydroxybutyryl-CoA epimerase: fadJ; 3-hydroxyacyl-CoA dehydrogenase / enoyl-CoA hydratase / 3-hydroxybutyryl-CoA epimerase / enoyl-CoA isomerase: fadB.
11) (S)-3-Hydroxydodecanoyl-CoA <=> 3-Oxododecanoyl-CoA. (S)-3-Hydroxydodecanoyl-CoA + NAD+ <=> 3-Oxododecanoyl-CoA + NADH + H+ (R04741, EC 1.1.1.35). Catalysed by 3-hydroxyacyl-CoA dehydrogenase / enoyl-CoA hydratase / 3-hydroxybutyryl-CoA epimerase: fadJ; 3-hydroxyacyl-CoA dehydrogenase / enoyl-CoA hydratase / 3-hydroxybutyryl-CoA epimerase / enoyl-CoA isomerase: fadB.
12) 3-Oxododecanoyl-CoA <=> Decanoyl-CoA + Acetyl-CoA. Decanoyl-CoA + Acetyl-CoA <=> CoA + 3-Oxododecanoyl-CoA (R04742, EC 2.3.1.16). Catalysed by acetyl-CoA acyltransferase: fadA, fadI.
13) Decanoyl-CoA => trans-Dec-2-enoyl-CoA. Decanoyl-CoA + FAD <=> trans-Dec-2-enoyl-CoA + FADH2 (R04754, EC 1.3.99.-). Catalysed by acyl-CoA dehydrogenase: fadE, LQZ07_14540.
14) trans-Dec-2-enoyl-CoA <=> (S)-Hydroxydecanoyl-CoA. (S)-Hydroxydecanoyl-CoA <=> trans-Dec-2-enoyl-CoA + H2O (R04744, EC 4.2.1.17). Catalysed by 3-hydroxyacyl-CoA dehydrogenase / enoyl-CoA hydratase / 3-hydroxybutyryl-CoA epimerase: fadJ; 3-hydroxyacyl-CoA dehydrogenase / enoyl-CoA hydratase / 3-hydroxybutyryl-CoA epimerase / enoyl-CoA isomerase: fadB.
15) (S)-Hydroxydecanoyl-CoA <=> 3-Oxodecanoyl-CoA. Reaction R04743. No gene is listed for this step.
16) 3-Oxodecanoyl-CoA <=> Octanoyl-CoA + Acetyl-CoA. Octanoyl-CoA + Acetyl-CoA <=> CoA + 3-Oxodecanoyl-CoA (R03778, EC 2.3.1.16). Catalysed by acetyl-CoA acyltransferase: fadA, fadI.
17) Octanoyl-CoA => trans-Oct-2-enoyl-CoA. Octanoyl-CoA + FAD <=> trans-Oct-2-enoyl-CoA + FADH2 (R03777, EC 1.3.99.-). Catalysed by acyl-CoA dehydrogenase: fadE, LQZ07_14540.
18) trans-Oct-2-enoyl-CoA <=> (S)-3-Hydroxyoctanoyl-CoA. (S)-3-Hydroxyoctanoyl-CoA <=> trans-Oct-2-enoyl-CoA + H2O (R04746, EC 4.2.1.17). Catalysed by 3-hydroxyacyl-CoA dehydrogenase / enoyl-CoA hydratase / 3-hydroxybutyryl-CoA epimerase: fadJ; 3-hydroxyacyl-CoA dehydrogenase / enoyl-CoA hydratase / 3-hydroxybutyryl-CoA epimerase / enoyl-CoA isomerase: fadB.
19) (S)-3-Hydroxyoctanoyl-CoA <=> 3-Oxooctanoyl-CoA. (S)-3-Hydroxyoctanoyl-CoA + NAD+ <=> 3-Oxooctanoyl-CoA + NADH + H+ (R04745, EC 1.1.1.35). Catalysed by 3-hydroxyacyl-CoA dehydrogenase / enoyl-CoA hydratase / 3-hydroxybutyryl-CoA epimerase: fadJ; 3-hydroxyacyl-CoA dehydrogenase / enoyl-CoA hydratase / 3-hydroxybutyryl-CoA epimerase / enoyl-CoA isomerase: fadB.
20) 3-Oxooctanoyl-CoA <=> Hexanoyl-CoA + Acetyl-CoA. Hexanoyl-CoA + Acetyl-CoA <=> CoA + 3-Oxooctanoyl-CoA (R04747, EC 2.3.1.16). Catalysed by acetyl-CoA acyltransferase: fadA, fadI.
21) Hexanoyl-CoA => trans-Hex-2-enoyl-CoA. Hexanoyl-CoA + FAD <=> trans-Hex-2-enoyl-CoA + FADH2 (R04751, EC 1.3.99.-). Catalysed by acyl-CoA dehydrogenase: fadE, LQZ07_14540.
22) trans-Hex-2-enoyl-CoA <=> (S)-Hydroxyhexanoyl-CoA. (S)-Hydroxyhexanoyl-CoA <=> trans-Hex-2-enoyl-CoA + H2O (R04749, EC 4.2.1.17). Catalysed by 3-hydroxyacyl-CoA dehydrogenase / enoyl-CoA hydratase / 3-hydroxybutyryl-CoA epimerase: fadJ; 3-hydroxyacyl-CoA dehydrogenase / enoyl-CoA hydratase / 3-hydroxybutyryl-CoA epimerase / enoyl-CoA isomerase: fadB.
23) (S)-Hydroxyhexanoyl-CoA <=> 3-Oxohexanoyl-CoA. (S)-Hydroxyhexanoyl-CoA + NAD+ <=> 3-Oxohexanoyl-CoA + NADH + H+ (R04748, EC 1.1.1.35). Catalysed by 3-hydroxyacyl-CoA dehydrogenase / enoyl-CoA hydratase / 3-hydroxybutyryl-CoA epimerase: fadJ; 3-hydroxyacyl-CoA dehydrogenase / enoyl-CoA hydratase / 3-hydroxybutyryl-CoA epimerase / enoyl-CoA isomerase: fadB.
24) 3-Oxohexanoyl-CoA <=> Butanoyl-CoA + Acetyl-CoA. Acetyl-CoA + Butanoyl-CoA <=> CoA + 3-Oxohexanoyl-CoA (R01177, EC 2.3.1.16). Catalysed by acetyl-CoA acyltransferase: fadA, fadI.
25) Butanoyl-CoA => Crotonoyl-CoA. Butanoyl-CoA + FAD <=> FADH2 + Crotonoyl-CoA (R01175, EC 1.3.99.-). Catalysed by acyl-CoA dehydrogenase: fadE, LQZ07_14540.
26) Crotonoyl-CoA <=> (S)-3-Hydroxybutanoyl-CoA. (S)-3-Hydroxybutanoyl-CoA <=> Crotonoyl-CoA + H2O (R03026, EC 4.2.1.17). Catalysed by 3-hydroxyacyl-CoA dehydrogenase / enoyl-CoA hydratase / 3-hydroxybutyryl-CoA epimerase: fadJ; 3-hydroxyacyl-CoA dehydrogenase / enoyl-CoA hydratase / 3-hydroxybutyryl-CoA epimerase / enoyl-CoA isomerase: fadB.
27) (S)-3-Hydroxybutanoyl-CoA <=> Acetoacetyl-CoA. (S)-3-Hydroxybutanoyl-CoA + NAD+ <=> Acetoacetyl-CoA + NADH + H+ (R01975, EC 1.1.1.35). Catalysed by 3-hydroxyacyl-CoA dehydrogenase / enoyl-CoA hydratase / 3-hydroxybutyryl-CoA epimerase: fadJ; 3-hydroxyacyl-CoA dehydrogenase / enoyl-CoA hydratase / 3-hydroxybutyryl-CoA epimerase / enoyl-CoA isomerase: fadB.
28) Acetoacetyl-CoA <=> Acetyl-CoA. 2 Acetyl-CoA <=> CoA + Acetoacetyl-CoA (R00238, EC 2.3.1.16). Catalysed by acetyl-CoA acyltransferase: fadA, fadI.

Further reactions
* Hexadecanoic acid <=> Palmitoyl-CoA. ATP + Hexadecanoic acid + CoA <=> AMP + Palmitoyl-CoA + Diphosphate (R01280, EC 6.2.1.3). Catalysed by long-chain-fatty-acid---CoA ligase: LQZ07_06570, fadD (LQZ07_11700), LQZ07_15980.
* (S)-3-Hydroxybutanoyl-CoA <=> (R)-3-Hydroxybutanoyl-CoA (R03276, EC 5.1.2.3). Catalysed by 3-hydroxyacyl-CoA dehydrogenase / enoyl-CoA hydratase / 3-hydroxybutyryl-CoA epimerase: fadJ; 3-hydroxyacyl-CoA dehydrogenase / enoyl-CoA hydratase / 3-hydroxybutyryl-CoA epimerase / enoyl-CoA isomerase: fadB.
* cis,cis-3,6-Dodecadienoyl-CoA <=> trans,cis-Lauro-2,6-dienoyl-CoA (R04756, EC 5.3.3.8). Catalysed by 3-hydroxyacyl-CoA dehydrogenase / enoyl-CoA hydratase / 3-hydroxybutyryl-CoA epimerase / enoyl-CoA isomerase: fadB.
* Primary alcohol <=> Aldehyde. Primary alcohol + NAD+ <=> Aldehyde + NADH + H+ (R00623, EC 1.1.1.1). Catalysed by S-(hydroxymethyl)glutathione dehydrogenase / alcohol dehydrogenase: LQZ07_10220; acetaldehyde dehydrogenase / alcohol dehydrogenase: adhE (LQZ07_08870); alcohol dehydrogenase: yiaY (LQZ07_09145).

Modules complete in this genome
* beta-Oxidation, acyl-CoA synthesis (M00086)
* beta-Oxidation (M00087)
